Cardiolipin Biosynthesis CL(13:0/13:0/18:0/23:0) (SMP0665660)

Organism: Rattus norvegicus
Category: Metabolite Pathway / Metabolic
Propagated by homology from SMP0225155

Description
Cardiolipin (CL) is an important component of the inner mitochondrial membrane where it constitutes about 20% of the total lipid composition. It is essential for the optimal function of numerous enzymes that are involved in mitochondrial energy metabolism (Wikipedia). Cardiolipin biosynthesis occurs mainly in the mitochondria, but there also exists an alternative synthesis route for CDP-diacylglycerol that takes place in the endoplasmic reticulum. This second route may supplement this pathway. All membrane-localized enzymes are coloured dark green in the image. First, dihydroxyacetone phosphate (or glycerone phosphate) from glycolysis is used by the cytosolic enzyme glycerol-3-phosphate dehydrogenase [NAD(+)] to synthesize sn-glycerol 3-phosphate. Second, the mitochondrial outer membrane enzyme glycerol-3-phosphate acyltransferase esterifies an acyl-group to the sn-1 position of sn-glycerol 3-phosphate to form 1-acyl-sn-glycerol 3-phosphate (lysophosphatidic acid or LPA). Third, the enzyme 1-acyl-sn-glycerol-3-phosphate acyltransferase converts LPA into phosphatidic acid (PA or 1,2-diacyl-sn-glycerol 3-phosphate) by esterifying an acyl-group to the sn-2 position of the glycerol backbone. PA is then transferred to the inner mitochondrial membrane to continue cardiolipin synthesis. Fourth, magnesium-dependent phosphatidate cytidylyltransferase catalyzes the conversion of PA into CDP-diacylglycerol. Fifth, CDP-diacylglycerol--glycerol-3-phosphate 3-phosphatidyltransferase synthesizes phosphatidylglycerophosphate (PGP). Sixth, phosphatidylglycerophosphatase and protein-tyrosine phosphatase dephosphorylates PGP to form phosphatidylglycerol (PG). Last, cardiolipin synthase catalyzes the synthesis of cardiolipin by transferring a phosphatidyl group from a second CDP-diacylglycerol to PG. It requires a divalent metal cation cofactor.

References
PMID 15057822, PMID 22673903, PMID 15489334, PMID 15632090